One subsystem of iPfu, Genome-scale metabolic model of Pyrococcus furiosus Strain DSM 3638 (zhanglab/GEM-iPfu), a genome-scale metabolic model of an organism or community that the file does not name: 6 reactions and 6 genes.

- GTP + D-Mannose 1-phosphate -> Diphosphate + GDP-D-mannose in the cytosol. GTP:alpha-D-mannose-1-phosphate guanylyltransferase (EC 2.7.7.13), encoded by PF0589. PMID 26290359. "An identified enzyme has been reported in Pyrococcus horikoshii , with the bifunctional function of phosphomannose isomerase (PMI) and sugar-1-phosphate nucleotidylyltransferase (Sugar-1-P NTase) activities. The reaction of PMI make conversion between M6P and FbP, and capable of catalyzing Man-6-P and none of other sugar-6-phosphate molecules. The Sugar-1P NTase exhibit the activity of Man-1-P GTase (the substrate is Man-1-P and cofactor is GTP); while it also can catalyze glucose-1-phosphate (Glc-1-P) and glucosamine-1-phosphate (GlcN-1-P) in addition to Man-1-P, and using GTP or dGTP. The r
- UDP-D-glucuronate <-> CO2 + UDP-D-xylose in the cytosol. UDP-D-glucuronate carboxy-lyase (UDP-D-xylose-forming) (EC 4.1.1.35), encoded by PF1357.
- D-Mannose 6-phosphate <-> D-Fructose 6-phosphate (F6P) in the cytosol. D-mannose-6-phosphate aldose-ketose-isomerase, Phosphomannose isomerase (PMI) (EC 5.3.1.8), encoded by PF0589. PMID 26290359. "An identified enzyme has been reported in Pyrococcus horikoshii, with the bifunctional function of phosphomannose isomerase (PMI) and sugar-1-phosphate nucleotidylyltransferase (Sugar-1-P NTase) activities. The reaction of PMI make conversion between M6P and FbP, and capable of catalyzing Man-6-P and none of other sugar-6-phosphate molecules. The Sugar-1P NTase exhibit the activity of Man-1-P GTase (the substrate is Man-1-P and cofactor is GTP); while it also can catalyze glucose-1-phosphate (Glc-1-P) and glucosamine-1-phosphate (GlcN-1-P) in addition to Man-1-P, and using GTP or dGTP. The re
- D-Glucosamine 1-phosphate <-> D-Glucosamine 6-phosphate in the cytosol. D-Glucosamine 1-phosphate 1,6-phosphomutase (EC 5.4.2.10), encoded by PF0861 or PF0588.
- Acetyl-CoA (AcCoA) + D-Glucosamine 1-phosphate <-> Coenzyme A (CoA) + N-Acetyl-D-glucosamine 1-phosphate in the cytosol. Acetyl-CoA:D-glucosamine-1-phosphate N-acetyltransferase (EC 2.3.1.157), encoded by PF0235.
- 2-Oxoglutarate (Akg) + GDP-4-amino-4,6-dideoxy-alpha-D-mannose <-> L-Glutamic acid (Glu-L) + GDP-4-dehydro-6-deoxy-D-mannose in the cytosol. GDP-4-amino-4,6-dideoxy-alpha-D-mannose:2-oxoglutarate aminotransferase (EC 2.6.1.102), encoded by PF0767.

Genes: PF0589, PF1357, PF0861, PF0588, PF0235, PF0767

Subsystem: "Amino sugar and nucleotide sugar metabolism"